iGR385 (RLChang-Lab/iGR384-LGG): Anaplerotic Reactions
Organism: an organism or community that the file does not name
3 reactions and 3 genes.

- L-Malate + NAD+ -> CO2 + NADH + Pyruvate in the cytosol. Malic enzyme (NAD) (EC 1.1.1.38, 1.1.1.39), encoded by A0A7S7FNR2. PMID 37681961. Rhea 12653, 12654; KEGG R00214; MetaNetX MNXR101446. The malic enzyme and the malolactic enzyme are structurally similar, suggesting that the GPR annotation is correct. Additionally, it is well known that lactobacilli survive in dairy using these enzymes as mechanism (PMID: 37681961)
- H2O + Diphosphate -> H+ + 2 Phosphate in the cytosol. Inorganic diphosphatase (EC 3.6.1.1), encoded by A0A7S7FQ05. Rhea 24576, 24577; KEGG R00004; MetaNetX MNXR100808.
- ATP + Oxaloacetate -> ADP + CO2 + Phosphoenolpyruvate in the cytosol. Phosphoenolpyruvate carboxykinase (EC 4.1.1.49), encoded by A0A809N810. Rhea 18617, 18618; KEGG R00341; MetaNetX MNXR103099.